Fatty acid biosynthesis in Streptococcus agalactiae CCUG 17336
Subsystem of AGORA2 Streptococcus agalactiae CCUG 17336, a genome-scale metabolic model of Streptococcus agalactiae CCUG 17336, version 2.01. It holds 3 reactions and 1 gene.

1. 3-Hydroxy-OPC4-CoA :NAD+ Oxidoreductase (HOPC4OR)
   3-Hydroxy-OPC4-CoA + NAD+ <-> 3-Oxo-OPC4-CoA + H+ + NADH  (cytosol)
   Genes: SAG0050_RS118070

2. 3-Hydroxy-OPC6-CoA:NAD+ Oxidoreductase (HOPC6OR)
   3-Hydroxy-OPC6-CoA + NAD+ <-> 3-Oxo-OPC6-CoA + H+ + NADH  (cytosol)
   Genes: SAG0050_RS118070

3. 3-Hydroxy-OPC8-CoA:NAD+ Oxidoreductase (HOPC8OR)
   3-Hydroxy-OPC8-CoA + NAD+ <-> 3-Oxo-OPC8-CoA + H+ + NADH  (cytosol)
   Genes: SAG0050_RS118070